. (ModelSEED/MicrobiomeNotebooks): Exchange and demand reactions
Organism: an organism or community that the file does not name
105 reactions.

Boundary reactions, extracellular, both ways: D-Mannose; Phosphate; Formate; Gly-Cys; H2; Fe-enterochlin; Mg; D-Lactate; Butyrate; Calomide; Cu2+; MTTL; L-Methionine S-oxide; Ethanol; Niacin; L-Leucine; BIOT; O2; Ala-Ala; L-Asparagine; L-Lysine; Glycerol; Uracil; PPi; K+; D-Glucose; Spermidine; GLUM; L-Alanine; L-Lactate; Acetoacetate; D-Serine; Fe2+; D-Glucarate; Phosphonate; fe3; Xylose; Maltose; Pyruvate; D-Alanine; (R)-1,2-Propanediol; Pb; Ciliatine; L-Glutamine; Glycine; Cd2+; L-Isoleucine; GLCN; Sucrose; Enterobactin; Zn2+; Salicin; n-Butanol; N-Acetyl-D-glucosamine; Hg2+; L-Valine; Cl-; Acetate; CO2; L-Histidine; H2S; Ornithine; Folate; L-Serine; Nitrate; L-Glutamate; Propionate; Choline; D-Mucic acid; Galactose; Oxalate; Putrescine; Dulcose; H+; Cys-Gly; L-Aspartate; Ursin; D-Methionine; L-Arabinose; H2S2O3; D-Fructose; Na+; Acetaldehyde; D-Galactonate; TRHL; H2O; Sulfite; Nitrite; L-Proline; (R)-3-Hydroxybutanoate; Molybdate; Cbl; Vitamin B12; NH3; D-Mannitol; chromate; L-Methionine; N-Acetylmuramate; Tetrathionate; L-methionine R-oxide; Co2+.
Boundary reactions, cytosol, leaves the system: p-Cresol; 5'-Deoxyadenosine; Biomass; glycogen(n-1).